# Monobactam biosynthesis - Sphingobacterium sp. R2
KEGG pathway sprz00261
Organism: Sphingobacterium sp. R2 (Prokaryotes > Bacteria > Bacteroidota > Sphingobacterium)
Genes are placed on KEGG's reference pathway by orthology. The organism may not use every step.
Only part of this genome's gene assignments is listed here.
Class: Metabolism > Biosynthesis of other secondary metabolites

Monobactams are beta-lactam antibiotics containing a monocyclic beta-lactam nucleus, which is structurally different from penicillin and cephalosporin core structures with another fused ring. This diagram shows biosynthesis of nocardicin A, a naturally occurring monobactam, via the pentapeptide formed by condensation of L-4-hydroxyphenylglycine (L-pHPG), L-arginine and L-serine. Other naturally occurring monobactams are also shown but the biosynthetic pathway is not yet fully characterized. Sulfazecin and other 3-aminomonobactamic acid derivatives are derived from serine or threonine, and tabtoxinine-beta-lactam is a phytotoxin. Aztreonam, a synthetic monobactam originally isolated as SQ 26,180 from Chromobacterium violaceum, is the first clinically used monobactam.

Reactions
- L-Aspartate => 4-Phospho-L-aspartate. ATP + L-Aspartate <=> ADP + 4-Phospho-L-aspartate (R00480, EC 2.7.2.4). Catalysed by bifunctional aspartokinase / homoserine dehydrogenase 1: thrA (VXM68_01445).
- Sulfate => Adenylyl sulfate. ATP + Sulfate <=> Diphosphate + Adenylyl sulfate (R00529, EC 2.7.7.4). Catalysed by sulfate adenylyltransferase subunit 2: cysD (VXM68_15925).
- (2S,4S)-4-Hydroxy-2,3,4,5-tetrahydrodipicolinate => 2,3,4,5-Tetrahydrodipicolinate. 2,3,4,5-Tetrahydrodipicolinate + NAD+ + H2O <=> (2S,4S)-4-Hydroxy-2,3,4,5-tetrahydrodipicolinate + NADH + H+ (R04198, EC 1.17.1.8). Catalysed by 4-hydroxy-tetrahydrodipicolinate reductase: dapB (VXM68_03615).
- (2S,4S)-4-Hydroxy-2,3,4,5-tetrahydrodipicolinate => 2,3,4,5-Tetrahydrodipicolinate. 2,3,4,5-Tetrahydrodipicolinate + NADP+ + H2O <=> (2S,4S)-4-Hydroxy-2,3,4,5-tetrahydrodipicolinate + NADPH + H+ (R04199, EC 1.17.1.8). Catalysed by 4-hydroxy-tetrahydrodipicolinate reductase: dapB.
